Pathway: Biotin metabolism - Sphingopyxis sp. EG6
KEGG pathway speg00780
Organism: Sphingopyxis sp. EG6 (Prokaryotes > Bacteria > Alphaproteobacteria > Sphingopyxis)
The steps and any description are KEGG's general ones. This genome's genes are matched to them by orthology.
Only part of this genome's gene assignments is listed here.
Class: Metabolism > Metabolism of cofactors and vitamins

Biotin (vitamin H or vitamin B7) is the essential cofactor of biotin-dependent carboxylases, such as pyruvate carboxylase and acetyl-CoA carboxylase. Mammals cannot synthesize biotin, while in bacteria, fungi, and plants it is synthesized from pimelate thioester through different pathways. In E. coli and many organisms, pimelate thioester is derived from malonyl-ACP. The pathway starts with the methylation to malonyl-ACP methyl ester, followed by the fatty acid chain elongation cycle to form pimeloyl-ACP methyl ester, which is then demethylated to form pimeloyl-ACP. Pimeloyl-ACP is converted to biotin through the final four steps in the biotin bicyclic ring assembly, which are conserved among biotin-producing organisms. In B. subtilis, biotin is derived from pimeloyl-ACP formed by oxidative cleavage of long-chain acyl-ACPs. Some bacteria synthesize biotin from pimeloyl-CoA derived from pimelate. Biotin is covalently attached to biotin-dependent carboxylase by biotin protein ligase, also known as holocarboxylase synthase in mammals, to form an active holocarboxylase. After degradation of the biotinylated carboxylase into biocytin, it is further degraded by biotinidase to release free biotin, which is recycled in holocarboxylase synthesis. Biotin is catabolized by beta-oxidation of the valeric acid side chain or oxidation of sulfur in the heterocyclic ring.

Biotin biosynthesis, pimeloyl-ACP/CoA => biotin (module M00123, complete in this genome):
1. Pimeloyl-[acyl-carrier protein] => 8-Amino-7-oxononanoate. Pimeloyl-[acyl-carrier protein] + L-Alanine <=> 8-Amino-7-oxononanoate + Acyl-carrier protein + CO2 (R10124, EC 2.3.1.47). Catalysed by 8-amino-7-oxononanoate synthase: SPYCW_0971.
2. New starting compound: Pimeloyl-CoA => 8-Amino-7-oxononanoate. Pimeloyl-CoA + L-Alanine <=> 8-Amino-7-oxononanoate + CoA + CO2 (R03210, EC 2.3.1.47). Catalysed by 8-amino-7-oxononanoate synthase: SPYCW_0971.
3. 8-Amino-7-oxononanoate => 7,8-Diaminononanoate. S-Adenosyl-L-methionine + 8-Amino-7-oxononanoate <=> S-Adenosyl-4-methylthio-2-oxobutanoate + 7,8-Diaminononanoate (R03231, EC 2.6.1.62). Catalysed by adenosylmethionine---8-amino-7-oxononanoate aminotransferase: bioA (SPYCW_0969).
4. 7,8-Diaminononanoate => Dethiobiotin. ATP + 7,8-Diaminononanoate + CO2 <=> ADP + Orthophosphate + Dethiobiotin (R03182, EC 6.3.3.3). Catalysed by dethiobiotin synthetase: bioD (SPYCW_0970).
5. Dethiobiotin => Biotin. Dethiobiotin + Sulfur donor + 2 S-Adenosyl-L-methionine + 2 e- + 2 H+ <=> Biotin + 2 L-Methionine + 2 5'-Deoxyadenosine (R01078, EC 2.8.1.6). Catalysed by biotin synthase: bioB (SPYCW_1788).

Pimeloyl-ACP biosynthesis, BioC-BioH pathway, malonyl-ACP => pimeloyl-ACP (module M00572, partly present):
1. Malonyl-[acyl-carrier protein] => Malonyl-[acp] methyl ester. Reaction R09543.
2. Malonyl-[acp] methyl ester => 3-Ketoglutaryl-[acp] methyl ester. Malonyl-[acp] methyl ester + Malonyl-[acyl-carrier protein] <=> 3-Ketoglutaryl-[acp] methyl ester + CO2 + Acyl-carrier protein (R10115, EC 2.3.1.179). Catalysed by 3-oxoacyl-[acyl-carrier-protein] synthase II: SPYCW_1070.
3. 3-Ketoglutaryl-[acp] methyl ester => 3-Hydroxyglutaryl-[acp] methyl ester. 3-Ketoglutaryl-[acp] methyl ester + NADPH + H+ <=> 3-Hydroxyglutaryl-[acp] methyl ester + NADP+ (R10116, EC 1.1.1.100). Catalysed by 3-oxoacyl-[acyl-carrier protein] reductase: SPYCW_2401, SPYCW_3623.
4. 3-Hydroxyglutaryl-[acp] methyl ester => Enoylglutaryl-[acp] methyl ester. 3-Hydroxyglutaryl-[acp] methyl ester <=> Enoylglutaryl-[acp] methyl ester + H2O (R10117, EC 4.2.1.59). Catalysed by 3-hydroxyacyl-[acyl-carrier-protein] dehydratase: SPYCW_2276.
5. Enoylglutaryl-[acp] methyl ester => Glutaryl-[acp] methyl ester. Enoylglutaryl-[acp] methyl ester + NADPH + H+ <=> Glutaryl-[acp] methyl ester + NADP+ (R10118, EC 1.3.1.10). Catalysed by enoyl-[acyl-carrier protein] reductase I: SPYCW_0793.
6. Glutaryl-[acp] methyl ester => 3-Ketopimeloyl-[acp] methyl ester. Glutaryl-[acp] methyl ester + Malonyl-[acyl-carrier protein] <=> 3-Ketopimeloyl-[acp] methyl ester + CO2 + Acyl-carrier protein (R10119, EC 2.3.1.179). Catalysed by 3-oxoacyl-[acyl-carrier-protein] synthase II: SPYCW_1070.
7. 3-Ketopimeloyl-[acp] methyl ester => 3-Hydroxypimeloyl-[acp] methyl ester. 3-Ketopimeloyl-[acp] methyl ester + NADPH + H+ <=> 3-Hydroxypimeloyl-[acp] methyl ester + NADP+ (R10120, EC 1.1.1.100). Catalysed by 3-oxoacyl-[acyl-carrier protein] reductase: SPYCW_2401, SPYCW_3623.
8. 3-Hydroxypimeloyl-[acp] methyl ester => Enoylpimeloyl-[acp] methyl ester. 3-Hydroxypimeloyl-[acp] methyl ester <=> Enoylpimeloyl-[acp] methyl ester + H2O (R10121, EC 4.2.1.59). Catalysed by 3-hydroxyacyl-[acyl-carrier-protein] dehydratase: SPYCW_2276.
9. Enoylpimeloyl-[acp] methyl ester => Pimeloyl-[acyl-carrier protein] methyl ester. Enoylpimeloyl-[acp] methyl ester + NADPH + H+ <=> Pimeloyl-[acyl-carrier protein] methyl ester + NADP+ (R10122, EC 1.3.1.10). Catalysed by enoyl-[acyl-carrier protein] reductase I: SPYCW_0793.
10. Pimeloyl-[acyl-carrier protein] methyl ester => Pimeloyl-[acyl-carrier protein]. Reaction R09725.

Further reactions:
  8-Amino-7-(carboxyamino)nonanoate => Dethiobiotin. 8-Amino-7-(carboxyamino)nonanoate + ATP <=> Dethiobiotin + ADP + Orthophosphate (R12934, EC 6.3.3.3). Catalysed by dethiobiotin synthetase: bioD.
  Biotin => Biotinyl-5'-AMP. ATP + Biotin <=> Diphosphate + Biotinyl-5'-AMP (R01074, EC 6.3.4.15). Catalysed by BirA family transcriptional regulator, biotin operon repressor / biotin---[acetyl-CoA-carboxylase] ligase: SPYCW_1343.
  Biotinyl-5'-AMP => Holo-[carboxylase]. Biotinyl-5'-AMP + Apo-[carboxylase] <=> AMP + Holo-[carboxylase] (R05145, EC 6.3.4.15). Catalysed by BirA family transcriptional regulator, biotin operon repressor / biotin---[acetyl-CoA-carboxylase] ligase: SPYCW_1343.

Modules complete in this genome:
  Biotin biosynthesis, pimeloyl-ACP/CoA => biotin (M00123)
